Drug metabolism in Escherichia coli KTE51
Subsystem of AGORA2 Escherichia coli KTE51, a genome-scale metabolic model of Escherichia coli KTE51, version 2.01. It holds 185 reactions and 4 genes.

1. 1-hydroxy S-ibuprofen beta-glucuronidase
   1-hydroxy S-ibuprofen-glucuronide + H2O -> 1-hydroxy S-ibuprofen + D-glucuronate + H+  (cytosol)
   Genes: 1182658.3.2505_56.peg

2. 1-OH-midazolam-glucuronide beta-glucuronidase
   1-OH-midazolam-glucuronide + H2O -> 1-OH-midazolam + D-glucuronate  (cytosol)
   Genes: 1182658.3.2505_56.peg

3. 2-hydroxy-atorvastatin-acyl-glucuronide beta-glucuronidase
   2-hydroxy-atorvastatin-acyl-glucuronide + H2O -> 2-hydroxy-atorvastatin-acid / ortho-hydroxy-atorvastatin acid + D-glucuronate + H+  (cytosol)
   Genes: 1182658.3.2505_56.peg

4. 2-hydroxy-atorvastatin-lactone-glucuronide beta-glucuronidase
   2-hydroxy-atorvastatin-lactone-glucuronide + H2O -> 2-hydroxy-atorvastatin-lactone / ortho-hydroxy-atorvastatin lactone + D-glucuronate  (cytosol)
   Genes: 1182658.3.2505_56.peg

5. 2-hydroxy-S-ibuprofen beta-glucuronidase
   2-hydroxy S-ibuprofen-glucuronide + H2O -> 2-hydroxy-S-ibuprofen + D-glucuronate + H+  (cytosol)
   Genes: 1182658.3.2505_56.peg

6. 2-Hydroxy Carbamazepine Glucuronide beta-glucuronidase
   2-Hydroxy Carbamazepine Glucuronide + H2O -> 2-Hydroxycarbamazepine + D-glucuronate  (cytosol)
   Genes: 1182658.3.2505_56.peg

7. 2-Hydroxymetronidazole Glucuronide beta-glucuronidase
   2-Hydroxymetronidazole Glucuronide + H2O -> 2-Hydroxymetronidazole + D-glucuronate  (cytosol)
   Genes: 1182658.3.2505_56.peg

8. 3-hydroxy S-ibuprofen beta-glucuronidase
   3-hydroxy S-ibuprofen-glucuronide + H2O -> 3-hydroxy S-ibuprofen + D-glucuronate + H+  (cytosol)
   Genes: 1182658.3.2505_56.peg

9. 3-Hydroxy Carbamazepine Glucuronide beta-glucuronidase
   3-Hydroxy Carbamazepine Glucuronide + H2O -> 3-Hydroxycarbamazepine + D-glucuronate  (cytosol)
   Genes: 1182658.3.2505_56.peg

10. 3-Hydroxydesloratadine Glucuronide beta-glucuronidase
   3-Hydroxydesloratadine Glucuronide + H2O -> 3-Hydroxydesloratadine + D-glucuronate  (cytosol)
   Genes: 1182658.3.2505_56.peg

11. 3-Hydroxy N-Desethylamiodarone Glucuronide (3-Hydroxy_MDEA_Glc) (M15) beta-glucuronidase
   3-Hydroxy N-Desethylamiodarone Glucuronide (3-Hydroxy_MDEA_Glc) (M15) + H2O -> 3-Hydroxy N-Desethylamiodarone (3-Hydroxy_MDEA) (M8) + D-glucuronate  (cytosol)
   Genes: 1182658.3.2505_56.peg

12. 3-Hydroxymorphinan O-Glucuronide beta-glucuronidase
   3-Hydroxymorphinan O-Glucuronide + H2O -> 3-Hydroxymorphinan + D-glucuronate  (cytosol)
   Genes: 1182658.3.2505_56.peg

13. 4-Dehydroxytempol 1-O-Glucuronide beta-glucuronidase
   4-Dehydroxytempol 1-O-Glucuronide + H2O -> 4-Dehydroxytempol + D-glucuronate + H+  (cytosol)
   Genes: 1182658.3.2505_56.peg

14. 4-OH-midazolam-glucuronide beta-glucuronidase
   4-OH-midazolam-glucuronide + H2O -> 4-OH-midazolam + D-glucuronate  (cytosol)
   Genes: 1182658.3.2505_56.peg

15. 4-Hydroxydiclofenac Glucuronide beta-glucuronidase
   4-Hydroxydiclofenac Glucuronide + H2O -> 4-Hydroxydiclofenac + D-glucuronate + H+  (cytosol)
   Genes: 1182658.3.2505_56.peg

16. 4-Hydroxybenzyl Ketoprofen Glucuronide beta-glucuronidase
   4-Hydroxybenzyl Ketoprofen Glucuronide + H2O -> 4-Hydroxybenzyl Ketoprofen + D-glucuronate + H+  (cytosol)
   Genes: 1182658.3.2505_56.peg

17. 4-Hydroxy Levamisole Glucuronide beta-glucuronidase
   4-Hydroxy Levamisole Glucuronide + H2O -> 4-Hydroxy Levamisole (M1) + D-glucuronate  (cytosol)
   Genes: 1182658.3.2505_56.peg

18. 4-Hydroxymethamphetamine Glucuronide beta-glucuronidase
   4-Hydroxymethamphetamine Glucuronide + H2O -> 4-Hydroxymethamphetamine + D-glucuronate + H+  (cytosol)
   Genes: 1182658.3.2505_56.peg

19. 4-Hydroxypropranolol Glucuronide beta-glucuronidase
   4-Hydroxypropranolol Glucuronide + H2O -> 4-Hydroxypropanolol + D-glucuronate  (cytosol)
   Genes: 1182658.3.2505_56.peg

20. 4-Hydroxy Triazolam Glucuronide beta-glucuronidase
   4-Hydroxy Triazolam Glucuronide + H2O -> 4-Hydroxytriazolam + D-glucuronate  (cytosol)
   Genes: 1182658.3.2505_56.peg

21. 4-Hydroxyvoriconazole Glucuronide beta-glucuronidase
   4-Hydroxyvoriconazole Glucuronide + H2O -> 4-Hydroxyvoriconazole + D-glucuronate + H+  (cytosol)
   Genes: 1182658.3.2505_56.peg

22. Dihydrouracil Dehydrogenase (NADP) (5,6-dihydro-fluorouracil)
   5,6-Dihydro-5-fluorouracil + NADP+ <-> 5-Fluorouracil + H+ + NADPH  (cytosol)
   Genes: 1182658.3.3103_36.peg

23. 5-hydroxy-fluvastatin-glucuronide beta-glucuronidase
   5-hydroxy-fluvastatin-glucuronide + H2O -> 5-hydroxy-fluvastatin + D-glucuronate  (cytosol)
   Genes: 1182658.3.2505_56.peg

24. 5-Hydroxy-Sulfapyridine-O-Glucuronide beta-glucuronidase
   5-Hydroxy-Sulfapyridine-O-Glucuronide + H2O -> 5-Hydroxy-Sulfapyridine + D-glucuronate + H+  (cytosol)
   Genes: 1182658.3.2505_56.peg

25. 6-beta-OH-gliclazide-glucuronide beta-glucuronidase
   6-beta-OH-gliclazide-glucuronide + H2O -> 6-beta-OH-gliclazide + D-glucuronate  (cytosol)
   Genes: 1182658.3.2505_56.peg

26. 6-hydroxy-fluvastatin-glucuronide beta-glucuronidase
   6-hydroxy-fluvastatin-glucuronide + H2O -> 6-hydroxy-fluvastatin + D-glucuronate  (cytosol)
   Genes: 1182658.3.2505_56.peg

27. 7-beta-OH-gliclazide beta-glucuronidase
   7-beta-OH-gliclazide-glucuronide + H2O -> 7-beta-OH-gliclazide + D-glucuronate  (cytosol)
   Genes: 1182658.3.2505_56.peg

28. 7-hydroxy-Efavirenz Glucuronide beta-glucuronidase
   7-hydroxy-Efavirenz Glucuronide + H2O -> 7-hydroxy-Efavirenz + D-glucuronate + H+  (cytosol)
   Genes: 1182658.3.2505_56.peg

29. 8 14-Dihydroxyefavirenz Glucuronide beta-glucuronidase
   8,14-Dihydroxyefavirenz Glucuronide + H2O -> 8,14-Dihydroxyefavirenz + D-glucuronate + H+  (cytosol)
   Genes: 1182658.3.2505_56.peg

30. 8-hydroxy-Efavirenz Glucuronide beta-glucuronidase
   8-hydroxy-Efavirenz Glucuronide + H2O -> 8-hydroxy-Efavirenz + D-glucuronate + H+  (cytosol)
   Genes: 1182658.3.2505_56.peg

31. 5-aminosalicylic acid acetylation
   5-Aminosalicylic Acid (Mesalamine) + Acetyl-CoA -> N-Acetyl-5-Aminosalicylic Acid + CoA  (cytosol)
   Genes: 1182658.3.2381_48.peg

32. Acetaminophen glucuronide beta-glucuronidase
   Acetaminophen glucuronide + H2O -> acetaminophen/ paracetamol + D-glucuronate  (cytosol)
   Genes: 1182658.3.2505_56.peg

33. Acetaminophen Glucuronide beta-glucuronidase
   Acetaminophen Glucuronide + H2O -> acetaminophen/ paracetamol + D-glucuronate  (cytosol)
   Genes: 1182658.3.2505_56.peg

34. Acetyl 4-Aminobenzoylglycine Glucuronide beta-glucuronidase
   Acetyl 4-Aminobenzoylglycine Glucuronide + H2O -> Acetyl 4-Aminobenzoylglycine + D-glucuronate  (cytosol)
   Genes: 1182658.3.2505_56.peg

35. Glycerone Phosphate Phosphohydrolase (Fostamatinib), periplasmatic
   O2 [periplasm] + R788 (Fostamatinib) [periplasm] -> CO2 [periplasm] + H+ [cytosol] + phosphate [cytosol] + R406 [periplasm]

36. 4-Hydroxyalprazolam Glucuronide beta-glucuronidase
   4-Hydroxyalprazolam Glucuronide + H2O -> 4-Hydroxyalprazolam + D-glucuronate  (cytosol)
   Genes: 1182658.3.2505_56.peg

37. Alpha-Hydroxyalprazolam Glucuronide beta-glucuronidase
   Alpha-Hydroxyalprazolam Glucuronide + H2O -> Alpha-Hydroxyalprazolam + D-glucuronate  (cytosol)
   Genes: 1182658.3.2505_56.peg

38. Desmethylalfentanil Glucuronide (AM14 Glucuronide) beta-glucuronidase
   Desmethylalfentanil Glucuronide (AM14 Glucuronide) + H2O -> Desmethylalfentanil (AM14) + D-glucuronate + H+  (cytosol)
   Genes: 1182658.3.2505_56.peg

39. AM1c-glucuronide (cyclosporine) beta-glucuronidase
   AM1c-glucuronide (cyclosporine) + H2O -> AM1c (cyclosporine) + D-glucuronate  (cytosol)
   Genes: 1182658.3.2505_56.peg

40. N-(4-Hydroxyphenyl)Propanamide Glucuronide (AM5 Glucuronide) beta-glucuronidase
   N-(4-Hydroxyphenyl)Propanamide Glucuronide (AM5 Glucuronide) + H2O -> N-(4-Hydroxyphenyl)Propanamide (AM5) + D-glucuronate + H+  (cytosol)
   Genes: 1182658.3.2505_56.peg

41. Desmethylnoralfentanil Glucuronide (AM6 Glucuronide) beta-glucuronidase
   Desmethylnoralfentanil Glucuronide (AM6 Glucuronide) + H2O -> Desmethylnoralfentanil (AM6) + D-glucuronate + H+  (cytosol)
   Genes: 1182658.3.2505_56.peg

42. Carboxylamiodarone Glucuronide (M19) beta-glucuronidase
   Carboxylamiodarone Glucuronide (M19) + H2O -> Carboxylamiodarone (M12) + D-glucuronate + H+  (cytosol)
   Genes: 1182658.3.2505_56.peg

43. Amiodarone Glucuronide (M16) beta-glucuronidase
   Amiodarone Glucuronide (M16) + H2O -> Amiodarone + D-glucuronate + H+  (cytosol)
   Genes: 1182658.3.2505_56.peg

44. Amantadine M6 Glucuronide beta-glucuronidase
   Amantadine M6 Glucuronide + H2O -> Oxidation Product Of M3 M6 + D-glucuronate  (cytosol)
   Genes: 1182658.3.2505_56.peg

45. 4-Aminobenzoylglycine Glucuronide beta-glucuronidase
   4-Aminobenzoylglycine Glucuronide + H2O -> 4-Aminobenzoylglycine + D-glucuronate  (cytosol)
   Genes: 1182658.3.2505_56.peg

46. atorvastatin-acyl-glucuronide / G2 beta-glucuronidase
   atorvastatin-acyl-glucuronide / G2 -> atorvastatin-lactone + D-glucuronate  (cytosol)
   Genes: 1182658.3.2505_56.peg

47. atorvastatin-ether-glucuronide -G1 beta-glucuronidase
   atorvastatin-ether-glucuronide -G1 + 2 H2O -> atorvastatin-acid + 2 D-glucuronate  (cytosol)
   Genes: 1182658.3.2505_56.peg

48. atorvastatin-lactone-ether-glucuronide / G3 beta-glucuronidase
   atorvastatin-lactone-ether-glucuronide / G3 + H2O -> atorvastatin-lactone + D-glucuronate  (cytosol)
   Genes: 1182658.3.2505_56.peg

49. Bis-(P-Hydroxy-Phenyl)-Pyridyl-2-Methane Glucuronide beta-glucuronidase
   Bis-(P-Hydroxy-Phenyl)-Pyridyl-2-Methane Glucuronide + H2O -> (Bis-(P-Hydroxyphenyl)-Pyridyl-2-Methane + D-glucuronate + H+  (cytosol)
   Genes: 1182658.3.2505_56.peg

50. BILR M10 beta-glucuronidase
   BILR M10 + H2O -> BILR 355 + D-glucuronate + H+  (cytosol)
   Genes: 1182658.3.2505_56.peg

51. BILR M12 beta-glucuronidase
   BILR M12 + H2O -> BILR M7 + D-glucuronate + H+  (cytosol)
   Genes: 1182658.3.2505_56.peg

52. BILR M15 beta-glucuronidase
   BILR M15 + H2O -> BILR M14 + D-glucuronate + H+  (cytosol)
   Genes: 1182658.3.2505_56.peg

53. BILR M16 beta-glucuronidase
   BILR M16 + H2O -> BILR 355 + D-glucuronate + H+  (cytosol)
   Genes: 1182658.3.2505_56.peg

54. Bosentan Glucuronide beta-glucuronidase
   Bosentan Glucuronide + H2O -> Bosentan + D-glucuronate + H+  (cytosol)
   Genes: 1182658.3.2505_56.peg

55. Benzoic Acid Glucuronide beta-glucuronidase
   Benzoic Acid Glucuronide + H2O -> benzoate + D-glucuronate + H+  (cytosol)
   Genes: 1182658.3.2505_56.peg

56. Chloramphenicol Microbiota nitroreduction, periplasmatic
   Chloramphenicol [periplasm] + H+ [cytosol] + NADPH [cytosol] <-> H2O [cytosol] + NADP+ [cytosol] + Nitrosochloramphenicol [periplasm]

57. S-carboxy ibuprofen beta-glucuronidase
   S-carboxy ibuprofen glucuronide + H2O -> S-carboxy ibuprofen + D-glucuronate + H+  (cytosol)
   Genes: 1182658.3.2505_56.peg

58. Carbamazepine Glucuronide beta-glucuronidase
   Carbamazepine Glucuronide + H2O -> Carbamazepine + D-glucuronate  (cytosol)
   Genes: 1182658.3.2505_56.peg

59. Cytochrome Cbb3 oxidase (Ubiquinol), periplasmatic
   4 H+ [cytosol] + 0.5 O2 [cytosol] + Ubiquinol-8 [cytosol] -> H2O [cytosol] + 4 H+ [periplasm] + Ubiquinone-8 [cytosol]

60. CD6168 Glucuronide beta-glucuronidase
   CD6168 Glucuronide + H2O -> CD6168 + D-glucuronate + 2 H+  (cytosol)
   Genes: 1182658.3.2505_56.peg

61. Chloramphenicol 3-Glucuronide beta-glucuronidase
   Chloramphenicol 3-Glucuronide + H2O -> Chloramphenicol + D-glucuronate  (cytosol)
   Genes: 1182658.3.2505_56.peg

62. Carboxycelecoxib Glucuronide beta-glucuronidase
   Carboxycelecoxib Glucuronide + H2O -> Carboxycelecoxib + D-glucuronate + H+  (cytosol)
   Genes: 1182658.3.2505_56.peg

63. Celecoxib Glucuronide beta-glucuronidase
   Celecoxib Glucuronide + H2O -> Celecoxib + D-glucuronate  (cytosol)
   Genes: 1182658.3.2505_56.peg

64. Clopidogrel Acyl-Beta-D-Glucuronide beta-glucuronidase
   Clopidogrel Acyl-Beta-D-Glucuronide + H2O -> Clopidogrel Carboxylic Acid + D-glucuronate  (cytosol)
   Genes: 1182658.3.2505_56.peg

65. cerivastatin-M1-glucuronide beta-glucuronidase
   cerivastatin-M1-glucuronide + H2O -> cerivastatin-M1 + D-glucuronate  (cytosol)
   Genes: 1182658.3.2505_56.peg

66. cerivastatin-M23-glucuronide beta-glucuronidase
   cerivastatin-M23-glucuronide + H2O -> cerivastatin-M23 + D-glucuronate  (cytosol)
   Genes: 1182658.3.2505_56.peg

67. Clonazepam Microbiota nitroreduction, periplasmatic
   Clonazepam [periplasm] + 3 H+ [cytosol] + 3 NADPH [cytosol] <-> 7-Aminoclonazepam [periplasm] + 2 H2O [cytosol] + 3 NADP+ [cytosol]

68. Deaminated Amiodarone Glucuronide (M14) beta-glucuronidase
   Deaminated Amiodarone Glucuronide (M14) + H2O -> Deaminated Amiodarone (M5) + D-glucuronate  (cytosol)
   Genes: 1182658.3.2505_56.peg

69. Diclofenac Acyl Glucuronide beta-glucuronidase
   Diclofenac Acyl Glucuronide + H2O -> Diclofenac + D-glucuronate + H+  (cytosol)
   Genes: 1182658.3.2505_56.peg

70. Di-N-Desethylamiodarone Glucuronide Conjugate (DDEA_Glc) beta-glucuronidase
   Di-N-Desethylamiodarone Glucuronide Conjugate (DDEA_Glc) + H2O -> Di-N-Desethylamiodarone (DDEA) + D-glucuronate  (cytosol)
   Genes: 1182658.3.2505_56.peg

71. Desmethylastemozole Glucuronide beta-glucuronidase
   Desmethylastemozole Glucuronide + H2O -> Desmethylastemizole + D-glucuronate  (cytosol)
   Genes: 1182658.3.2505_56.peg

72. Digoxin 16-Glucuronide beta-glucuronidase
   Digoxin 16-Glucuronide + H2O -> Digoxin + D-glucuronate + H+  (cytosol)
   Genes: 1182658.3.2505_56.peg

73. Deleobuvir Glucuronide beta-glucuronidase
   Deleobuvir Glucuronide + H2O -> Deleobuvir + D-glucuronate + 2 H+  (cytosol)
   Genes: 1182658.3.2505_56.peg

74. Donepezil Metabolite M11 beta-glucuronidase
   Donepezil Metabolite M11 + H2O -> 6-O-Desmethyldonepezil + D-glucuronate  (cytosol)
   Genes: 1182658.3.2505_56.peg

75. Donepezil Metabolite M12 beta-glucuronidase
   Donepezil Metabolite M12 + H2O -> 5-O-Desmethyl Donepezil + D-glucuronate  (cytosol)
   Genes: 1182658.3.2505_56.peg

76. Donepezil Metabolite M13 beta-glucuronidase
   Donepezil Metabolite M13 + H2O -> Donepezil Metabolite M9 + D-glucuronate  (cytosol)
   Genes: 1182658.3.2505_56.peg

77. Donepezil Metabolite M14 beta-glucuronidase
   Donepezil Metabolite M14 + H2O -> Donepezil Metabolite M9 + D-glucuronate  (cytosol)
   Genes: 1182658.3.2505_56.peg

78. Etravarine Dihydroxylated Glucuronide beta-glucuronidase
   Etravarine Dihydroxylated Glucuronide + H2O -> Etravarine Dihydroxylated (M4, M5, M6) + D-glucuronate + H+  (cytosol)
   Genes: 1182658.3.2505_56.peg

79. Dihydroxyvoriconazole Glucuronide beta-glucuronidase
   Dihydroxyvoriconazole Glucuronide + H2O -> Dihydroxyvoriconazole + D-glucuronate + H+  (cytosol)
   Genes: 1182658.3.2505_56.peg

80. Dextrorphan O-Glucuronide beta-glucuronidase
   Dextrorphan O-Glucuronide + H2O -> Dextrorphan + D-glucuronate + H+  (cytosol)
   Genes: 1182658.3.2505_56.peg

81. Efavirenz Glucuronide beta-glucuronidase
   Efavirenz Glucuronide + H2O -> Efavirenz + D-glucuronate + H+  (cytosol)
   Genes: 1182658.3.2505_56.peg

82. Eltrombopag Glucuronide (M2) beta-glucuronidase
   Eltrombopag Glucuronide (M2) + H2O -> Eltrombopag + D-glucuronate + H+  (cytosol)
   Genes: 1182658.3.2505_56.peg

83. Eltrombopag M4 (Glucuronide Conjugate) beta-glucuronidase
   Eltrombopag M4 (Glucuronide Conjugate) + H2O -> D-glucuronate + H+ + Sb_Y (Intermediate Of M4)  (cytosol)
   Genes: 1182658.3.2505_56.peg

84. Estradiol-17-glucuronide beta-glucuronidase
   17beta-estradiol 3-glucosiduronic acid + H2O -> Estradiol c + D-glucuronate + H+  (cytosol)
   Genes: 1182658.3.2505_56.peg

85. Estriol-16-glucuronide beta-glucuronidase
   16-Glucuronide-estriol + H2O -> Estriol c + D-glucuronate + H+  (cytosol)
   Genes: 1182658.3.2505_56.peg

86. Estrone-3-glucuronide beta-glucuronidase
   estrone 3-glucosiduronic acid + H2O -> Estrone cytosol + D-glucuronate + H+  (cytosol)
   Genes: 1182658.3.2505_56.peg

87. Ezetimibe Glucuronide beta-glucuronidase
   Ezetimibe Glucuronide + H2O -> Ezetimibe + D-glucuronate  (cytosol)
   Genes: 1182658.3.2505_56.peg

88. Cytosine Deaminase (5-Fluorocytosine)
   5-Fluorocytosine + H2O + H+ -> 5-Fluorouracil + Ammonium  (cytosol)
   Genes: 1182658.3.946.peg

89. Cytosine Deaminase (5-Fluorocytosine), periplasmatic
   5-Fluorocytosine + H2O + H+ -> 5-Fluorouracil + Ammonium  (periplasm)

90. fluvstatin-glucuronide beta-glucuronidase
   fluvstatin-glucuronide + H2O -> fluvastatin + D-glucuronate  (cytosol)
   Genes: 1182658.3.2505_56.peg

91. des-isopropyl-dihydro-fluvastatin-tetranor-glucuronide beta-glucuronidase
   des-isopropyl-dihydro-fluvastatin-tetranor-glucuronide + H2O -> des-isopropyl-dihydro-fluvastatin-tetranor + D-glucuronate  (cytosol)
   Genes: 1182658.3.2505_56.peg

92. Galantamine Glucuronide beta-glucuronidase
   Galantamine Glucuronide + H2O -> D-glucuronate + Galantamine  (cytosol)
   Genes: 1182658.3.2505_56.peg

93. Gemfibrozil 1-O-Beta-Glucuronide beta-glucuronidase
   Gemfibrozil 1-O-Beta-Glucuronide + H2O -> D-glucuronate + Gemfibrozil + H+  (cytosol)
   Genes: 1182658.3.2505_56.peg

94. M3 Glucuronide beta-glucuronidase
   M3 Glucuronide + H2O -> D-glucuronate + Gemfibrozil M3 (Benzoic Acid Metabolite) + H+  (cytosol)
   Genes: 1182658.3.2505_56.peg

95. M2 Glucuronide beta-glucuronidase
   M2 Glucuronide + H2O -> D-glucuronate + Gemfibrozil M2 (Benzyl Alcohol Metabolite) + H+  (cytosol)
   Genes: 1182658.3.2505_56.peg

96. M1 Glucuronide beta-glucuronidase
   M1 Glucuronide + H2O -> D-glucuronate + Gemfibrozil M1 (4-Ring Hydroxylated Metabolite) + H+  (cytosol)
   Genes: 1182658.3.2505_56.peg

97. glucuronide-thiomethyl-acetaminophen conjugate beta-glucuronidase
   glucuronide-thiomethyl-acetaminophen conjugate + H2O -> D-glucuronate + thiomethyl-conjugate-acetaminophen  (cytosol)
   Genes: 1182658.3.2505_56.peg

98. H+/K+ Gastric/Non-Gastric P-ATPase And ABC ATPase, periplasmatic, EC 3.6.3.10, 3.6.3.12
   ATP [cytosol] + H2O [cytosol] + potassium [periplasm] -> ADP [cytosol] + H+ [periplasm] + potassium [cytosol] + phosphate [cytosol]

99. Hesperetin 3 7-Diglucuronide beta-glucuronidase
   H2O + Hesperetin 3,7-Diglucuronide -> D-glucuronate + Hesperetin 7-O-Glucuronide (Aglycone Of Hesperidin)  (cytosol)
   Genes: 1182658.3.2505_56.peg

100. Hesperetin 7-O-Glucuronide (Aglycone Of Hesperidin) beta-glucuronidase
   H2O + Hesperetin 7-O-Glucuronide (Aglycone Of Hesperidin) -> D-glucuronate + Hesperetin  (cytosol)
   Genes: 1182658.3.2505_56.peg

101. Hesperetin 3 7-Diglucuronide beta-glucuronidase
   H2O + Hesperetin 3,7-Diglucuronide -> D-glucuronate + Hesperetin 3-O-Glucuronide (Aglycone Of Hesperidin)  (cytosol)
   Genes: 1182658.3.2505_56.peg

102. Hesperetin 3-O-Glucuronide (Aglycone Of Hesperidin) beta-glucuronidase
   H2O + Hesperetin 3-O-Glucuronide (Aglycone Of Hesperidin) -> D-glucuronate + Hesperetin  (cytosol)
   Genes: 1182658.3.2505_56.peg

103. Hesperetin 3-O-Glucuronide 7-Sulfate beta-glucuronidase
   H2O + Hesperetin 3-O-Glucuronide 7-Sulfate -> D-glucuronate + H+ + Hesperetin 7-O-Sulfate  (cytosol)
   Genes: 1182658.3.2505_56.peg

104. Hesperetin 7-O-Glucuronide 3-Sulfate beta-glucuronidase
   H2O + Hesperetin 7-O-Glucuronide 3-Sulfate -> D-glucuronate + H+ + Hesperetin 3-O-Sulfate  (cytosol)
   Genes: 1182658.3.2505_56.peg

105. ibuprofen acyl glucuronide beta-glucuronidase
   H2O + ibuprofen acyl glucuronide -> D-glucuronate + H+ + ibuprofen-S  (cytosol)
   Genes: 1182658.3.2505_56.peg

106. Indomethacin Glucuronide beta-glucuronidase
   H2O + Indomethacin Glucuronide -> D-glucuronate + H+ + Indomethacin  (cytosol)
   Genes: 1182658.3.2505_56.peg

107. Indanyl Glucuronide M1 beta-glucuronidase
   H2O + Indanyl Glucuronide M1 -> D-glucuronate + H+ + Indinavir  (cytosol)
   Genes: 1182658.3.2505_56.peg

108. 5-aminosalicylic acid acetylation
   Acetyl-CoA + Isoniazid <-> N-Acetylisoniazid + CoA  (cytosol)
   Genes: 1182658.3.2381_48.peg

109. Isosorbide 5-Mononitrate 2-Beta-D-Glucuronide beta-glucuronidase
   H2O + Isosorbide 5-Mononitrate 2-Beta-D-Glucuronide -> D-glucuronate + Isosorbide 5-Mononitrate  (cytosol)
   Genes: 1182658.3.2505_56.peg

110. Ketoprofen Glucuronide beta-glucuronidase
   H2O + Ketoprofen Glucuronide -> D-glucuronate + H+ + Ketoprofen (2-(3-Benzoylphenyl)Propionic Acid)  (cytosol)
   Genes: 1182658.3.2505_56.peg

111. Losartan-N1-glucuronide beta-glucuronidase
   H2O + Losartan-N1-glucuronide -> D-glucuronate + H+ + Losartan  (cytosol)
   Genes: 1182658.3.2505_56.peg

112. Losartan-M4 (glucuronide derivative) beta-glucuronidase
   H2O + Losartan-M4 (glucuronide derivative) -> D-glucuronate + H+ + Losartan-E3174/ losartan-M6  (cytosol)
   Genes: 1182658.3.2505_56.peg

113. Losartan-N2-glucuronide / Losartan-M7 beta-glucuronidase
   H2O + Losartan-N2-glucuronide / Losartan-M7 -> D-glucuronate + H+ + Losartan  (cytosol)
   Genes: 1182658.3.2505_56.peg

114. Midazolam-glucuronide beta-glucuronidase
   H2O + Midazolam-Glucuronide -> D-glucuronate + H+ + Midazolam  (cytosol)
   Genes: 1182658.3.2505_56.peg

115. Midazolam Glucuronide beta-glucuronidase
   H2O + Midazolam Glucuronide -> D-glucuronate + Midazolam  (cytosol)
   Genes: 1182658.3.2505_56.peg

116. Misonidazole Glucuronide beta-glucuronidase
   H2O + Misonidazole Glucuronide -> D-glucuronate + Misonidazole  (cytosol)
   Genes: 1182658.3.2505_56.peg

117. Morphine 3-Glucuronide beta-glucuronidase
   H2O + Morphine 3-Glucuronide -> D-glucuronate + H+ + Morphine  (cytosol)
   Genes: 1182658.3.2505_56.peg

118. Morphine 6-Glucuronide beta-glucuronidase
   H2O + Morphine 6-Glucuronide -> D-glucuronate + H+ + Morphine  (cytosol)
   Genes: 1182658.3.2505_56.peg

119. Metronidazole Beta-D-Glucuronide beta-glucuronidase
   H2O + Metronidazole Beta-D-Glucuronide -> D-glucuronate + Metronidazole  (cytosol)
   Genes: 1182658.3.2505_56.peg

120. Nisoldipine (M5) Glucuronide beta-glucuronidase
   H2O + Nisoldipine (M5) Glucuronide -> D-glucuronate + H+ + Nisoldipine (M5)  (cytosol)
   Genes: 1182658.3.2505_56.peg

121. Norverapamil Glucuronide beta-glucuronidase
   H2O + H+ + Norverapamil Glucuronide -> D-glucuronate + Norverapamil  (cytosol)
   Genes: 1182658.3.2505_56.peg

122. beta-glucuronidase reaction product export Norverapamil, periplasmatic
   Norverapamil [cytosol] -> Norverapamil [periplasm]

123. Nitrazepam Microbiota nitroreduction, periplasmatic
   3 H+ [periplasm] + 3 NADPH [cytosol] + Nitrazepam, Benzalin, Neozepam [periplasm] <-> 7-Amino Nitrozepam [periplasm] + 2 H2O [periplasm] + 3 NADP+ [cytosol]

124. N-Hydroxylated Phenacetin Glucuronide beta-glucuronidase
   N-Hydroxylated Phenacetin Glucuronide + H2O -> N-Hydroxylated Phenacetin + D-glucuronate  (cytosol)
   Genes: 1182658.3.2505_56.peg

125. O-Desmethylepigalantamine Glucuronide beta-glucuronidase
   H2O + O-Desmethylepigalantamine Glucuronide -> D-glucuronate + O-Desmethylepigalantamine  (cytosol)
   Genes: 1182658.3.2505_56.peg

126. O-Desmethylgalantamine Glucuronide beta-glucuronidase
   H2O + O-Desmethylgalantamine Glucuronide -> D-glucuronate + O-Desmethylgalantamine  (cytosol)
   Genes: 1182658.3.2505_56.peg

127. Etravarine Monohydroxylated Glucuronide (M7) beta-glucuronidase
   H2O + Etravarine Monohydroxylated Glucuronide (M7) -> D-glucuronate + H+ + Etravarine Monohydroxylated (M1, M2, M3)  (cytosol)
   Genes: 1182658.3.2505_56.peg

128. Phenobarbital O-Glucuronide beta-glucuronidase
   H2O + Phenobarbital O-Glucuronide -> D-glucuronate + P-Hydroxyphenobarbital  (cytosol)
   Genes: 1182658.3.2505_56.peg

129. 3-(3-Hydroxyphenyl)Propionate Glucuronide beta-glucuronidase
   H2O + 3-(3-Hydroxyphenyl)Propionate Glucuronide -> D-glucuronate + p-hydroxyphenylpropionic acid  (cytosol)
   Genes: 1182658.3.2505_56.peg

130. Phenacetin Glucuronide beta-glucuronidase
   H2O + Phenacetin Glucuronide -> N-Hydroxylated Phenacetin + D-glucuronate  (cytosol)
   Genes: 1182658.3.2505_56.peg

131. Probenecid Acyl Beta-D-Glucuronide beta-glucuronidase
   H2O + Probenecid Acyl Beta-D-Glucuronide -> D-glucuronate + H+ + Probenecid  (cytosol)
   Genes: 1182658.3.2505_56.peg

132. Prontosil Glucuronide beta-glucuronidase
   H2O + Prontosil Glucuronide -> D-glucuronate + Prontosil  (cytosol)
   Genes: 1182658.3.2505_56.peg

133. Propranolol Glucuronide beta-glucuronidase
   H2O + Propranolol Glucuronide -> D-glucuronate + Propranolol  (cytosol)
   Genes: 1182658.3.2505_56.peg

134. Paroxetine Mii Glucuronide beta-glucuronidase
   H2O + Paroxetine Mii Glucuronide -> D-glucuronate + H+ + Paroxetine Mii  (cytosol)
   Genes: 1182658.3.2505_56.peg

135. Paroxetine Mi Glucuronide beta-glucuronidase
   H2O + Paroxetine Mi Glucuronide -> D-glucuronate + H+ + Paroxetine Mi  (cytosol)
   Genes: 1182658.3.2505_56.peg

136. pitavastatin-glucuronide beta-glucuronidase
   2 H2O + pitavastatin-glucuronide -> 2 D-glucuronate + 2 H+ + pitavastatin  (cytosol)
   Genes: 1182658.3.2505_56.peg

137. pravastatin glucuronide beta-glucuronidase
   H2O + pravastatin glucuronide -> D-glucuronate + pravastatin  (cytosol)
   Genes: 1182658.3.2505_56.peg

138. Lactam N-Glucuronide Of R406 beta-glucuronidase
   H2O + Lactam N-Glucuronide Of R406 -> D-glucuronate + H+ + R406  (cytosol)
   Genes: 1182658.3.2505_56.peg

139. Glucuronide R529 beta-glucuronidase
   H2O + Glucuronide R529 -> D-glucuronate + H+ + R529  (cytosol)
   Genes: 1182658.3.2505_56.peg

140. Regorafenib-glucuronide beta-glucuronidase
   H2O + regorafenib-N-ß-glucuronide -> D-glucuronate + H+ + Regorafenib  (cytosol)
   Genes: 1182658.3.2505_56.peg

141. Repaglinide Acyl-Beta-D-Glucuronide beta-glucuronidase
   H2O + Repaglinide Acyl-Beta-D-Glucuronide -> D-glucuronate + H+ + Repaglinide  (cytosol)
   Genes: 1182658.3.2505_56.peg

142. SKF 104557 Carbamyl Glucuronide beta-glucuronidase
   H2O + SKF 104557 Carbamyl Glucuronide -> CO2 + D-glucuronate + H+ + SKF 104557 (N-Despropyl Ropinirole)  (cytosol)
   Genes: 1182658.3.2505_56.peg

143. SKF 96990 Glucuronide beta-glucuronidase
   H2O + SKF 96990 Glucuronide -> D-glucuronate + SKF 96990  (cytosol)
   Genes: 1182658.3.2505_56.peg

144. SKF 89124 Glucuronide beta-glucuronidase
   H2O + SKF 89124 Glucuronide -> D-glucuronate + Hydroxy Ropinirole  (cytosol)
   Genes: 1182658.3.2505_56.peg

145. rosuvastatin-glucuronide beta-glucuronidase
   2 H2O + rosuvastatin-glucuronide -> 2 D-glucuronate + 2 H+ + rosuvastatin  (cytosol)
   Genes: 1182658.3.2505_56.peg

146. R-6-Hydroxywarfarin Glucuronate beta-glucuronidase
   R-6-Hydroxywarfarin Glucuronate + H2O -> R-6-Hydroxywarfarin + D-glucuronate + 2 H+  (cytosol)
   Genes: 1182658.3.2505_56.peg

147. R-7-Hydroxy Warfarin Glucuronate beta-glucuronidase
   R-7-Hydroxy Warfarin Glucuronate + H2O -> R-7-Hydroxywarfarin + D-glucuronate + 2 H+  (cytosol)
   Genes: 1182658.3.2505_56.peg

148. R-8-Hydroxywarfarin Glucuronate beta-glucuronidase
   R-8-Hydroxywarfarin Glucuronate + H2O -> R-8-Hydroxywarfarin + D-glucuronate + 2 H+  (cytosol)
   Genes: 1182658.3.2505_56.peg

149. SCH 488128 beta-glucuronidase
   H2O + SCH 488128 -> Ezetimibe + D-glucuronate  (cytosol)
   Genes: 1182658.3.2505_56.peg

150. SCH 57871 Glucuronide beta-glucuronidase
   H2O + SCH 57871 Glucuronide -> D-glucuronate + SCH 57871  (cytosol)
   Genes: 1182658.3.2505_56.peg

151. Selenate reductase (2-demethylmenaquinone), periplasmatic
   2-Demethylmenaquinol 8 [cytosol] + selenate [periplasm] -> 2-Demethylmenaquinone 8 [cytosol] + H2O [periplasm] + selenite [periplasm]

152. Selenate reductase (Menaquinol), periplasmatic
   Menaquinol 8 [cytosol] + selenate [periplasm] -> H2O [periplasm] + Menaquinone 8 [cytosol] + selenite [periplasm]

153. Nw 1689 Acyl Glucuronide beta-glucuronidase
   H2O + Nw 1689 Acyl Glucuronide -> D-glucuronate + H+ + Nw 1689 (N-Dealkylated Safinamide)  (cytosol)
   Genes: 1182658.3.2505_56.peg

154. Sulfathiazole Glucuronide beta-glucuronidase
   H2O + Sulfathiazole Glucuronide -> D-glucuronate + Sulfathiazole  (cytosol)
   Genes: 1182658.3.2505_56.peg

155. simvastatin-acyl-glucuronide beta-glucuronidase
   H2O + simvastatin-acyl-glucuronide -> D-glucuronate + H+ + simvastatin dihydroxy acid form  (cytosol)
   Genes: 1182658.3.2505_56.peg

156. 2-Sulfamoylacetylphenol Glucuronide beta-glucuronidase
   H2O + 2-Sulfamoylacetylphenol Glucuronide -> D-glucuronate + H+ + 2-Sulfamoylacetylphenol  (cytosol)
   Genes: 1182658.3.2505_56.peg

157. SN38 glucuronide beta-glucuronidase
   H2O + SN38 glucuronide -> D-glucuronate + H+ + SN-38  (cytosol)
   Genes: 1182658.3.2505_56.peg

158. Sulfinpyrazone Glucuronide beta-glucuronidase
   H2O + Sulfinpyrazone Glucuronide -> D-glucuronate + Sulfinpyrazone  (cytosol)
   Genes: 1182658.3.2505_56.peg

159. Sulfinpyrazone Sulfone Glucuronide beta-glucuronidase
   H2O + Sulfinpyrazone Sulfone Glucuronide -> D-glucuronate + Sulfinpyrazone Sulfone  (cytosol)
   Genes: 1182658.3.2505_56.peg

160. Sitagliptin M3 (Ether Glucuronide Conjugate Of A Hydroxylated Derivative) beta-glucuronidase
   H2O + Sitagliptin M3 (Ether Glucuronide Conjugate Of A Hydroxylated Derivative) -> D-glucuronate + Sitagliptin  (cytosol)
   Genes: 1182658.3.2505_56.peg

161. Sitagliptin M4 (N-Carbomyl Glucuronide Conjugate) beta-glucuronidase
   H2O + H+ + Sitagliptin M4 (N-Carbomyl Glucuronide Conjugate) -> CO2 + D-glucuronate + Sitagliptin  (cytosol)
   Genes: 1182658.3.2505_56.peg

162. S-4-Hydroxywarfarin Glucuronate beta-glucuronidase
   S-4-Hydroxywarfarin Glucuronate + H2O -> S-4-Hydroxywarfarin + D-glucuronate + 2 H+  (cytosol)
   Genes: 1182658.3.2505_56.peg

163. S-6-Hydroxywarfarin Glucuronate beta-glucuronidase
   S-6-Hydroxywarfarin Glucuronate + H2O -> S-6-Hydroxywarfarin + D-glucuronate + 2 H+  (cytosol)
   Genes: 1182658.3.2505_56.peg

164. N-(2-Methyl-3-Chlorophenyl)-Anthranilic Acid beta-glucuronidase
   H2O + N-(2-Methyl-3-Chlorophenyl)-Anthranilic Acid -> D-glucuronate + H+ + Tolfenamic Acid  (cytosol)
   Genes: 1182658.3.2505_56.peg

165. Troglitazone Glucuronide beta-glucuronidase
   H2O + Troglitazone Glucuronide -> D-glucuronate + Troglitazone  (cytosol)
   Genes: 1182658.3.2505_56.peg

166. NAD(P) transhydrogenase, periplasmatic, EC 1.6.1.1
   2 H+ [periplasm] + NADH [cytosol] + NADP+ [cytosol] -> 2 H+ [cytosol] + NAD+ [cytosol] + NADPH [cytosol]

167. N-(2-Hydroxymethyl-3-Chlorophenyl)-Anthranilic Acid beta-glucuronidase
   H2O + N-(2-Hydroxymethyl-3-Chlorophenyl)-Anthranilic Acid -> D-glucuronate + H+ + Tolfenamic Acid 2  (cytosol)
   Genes: 1182658.3.2505_56.peg

168. N-(2-Hydroxymethyl-3-Chloro-4-Hydroxyphenyl)-Anthranilic Acid beta-glucuronidase
   H2O + N-(2-Hydroxymethyl-3-Chloro-4-Hydroxyphenyl)-Anthranilic Acid -> D-glucuronate + H+ + Tolfenamic Acid 2A  (cytosol)
   Genes: 1182658.3.2505_56.peg

169. N-(2-Formyl-3-Chlorophenyl) Anthranilic Acid beta-glucuronidase
   H2O + N-(2-Formyl-3-Chlorophenyl) Anthranilic Acid -> D-glucuronate + H+ + Tolfenamic Acid 3  (cytosol)
   Genes: 1182658.3.2505_56.peg

170. Tolfenamic Acid M4A beta-glucuronidase
   H2O + Tolfenamic Acid M4A -> D-glucuronate + H+ + Tolfenamic Acid 1A  (cytosol)
   Genes: 1182658.3.2505_56.peg

171. N-(2-Methyl-3- Chloro-4-Hydroxyphenyl)-Anthranilic Acid beta-glucuronidase
   H2O + N-(2-Methyl-3- Chloro-4-Hydroxyphenyl)-Anthranilic Acid -> D-glucuronate + H+ + Tolfenamic Acid 1A  (cytosol)
   Genes: 1182658.3.2505_56.peg

172. Tolfenamic Acid M5A beta-glucuronidase
   H2O + Tolfenamic Acid M5A -> D-glucuronate + Tolfenamic Acid 1B  (cytosol)
   Genes: 1182658.3.2505_56.peg

173. Tolfenamic Acid M5B beta-glucuronidase
   H2O + Tolfenamic Acid M5B -> D-glucuronate + N-(2-Methyl-3-Chloro-5-Hydroxyphenyl)-Anthranilic Acid  (cytosol)
   Genes: 1182658.3.2505_56.peg

174. N-(2-Methyl-3-Chloro-5-Hydroxyphenyl)-Anthranilic Acid beta-glucuronidase
   H2O + N-(2-Methyl-3-Chloro-5-Hydroxyphenyl)-Anthranilic Acid -> D-glucuronate + H+ + Tolfenamic Acid 1B  (cytosol)
   Genes: 1182658.3.2505_56.peg

175. N-(2-Carboxy-3-Chlorophenyl)-Anthranilic Acid beta-glucuronidase
   H2O + N-(2-Carboxy-3-Chlorophenyl)-Anthranilic Acid -> D-glucuronate + H+ + Tolfenamic Acid 4  (cytosol)
   Genes: 1182658.3.2505_56.peg

176. N-(2-Methyl-3-Chloro-4-Metoxyphenyl)-Anthranilic Acid beta-glucuronidase
   H2O + N-(2-Methyl-3-Chloro-4-Metoxyphenyl)-Anthranilic Acid -> D-glucuronate + H+ + Tolfenamic Acid 1X  (cytosol)
   Genes: 1182658.3.2505_56.peg

177. Telmisartan Glucuronide beta-glucuronidase
   H2O + Telmisartan Glucuronide -> D-glucuronate + H+ + Telmisartan  (cytosol)
   Genes: 1182658.3.2505_56.peg

178. Tolcapone N-Acetyl Amino Glucuronide beta-glucuronidase
   H2O + Tolcapone N-Acetyl Amino Glucuronide -> D-glucuronate + Tolcapone N-Acetyl Amino Metabolite  (cytosol)
   Genes: 1182658.3.2505_56.peg

179. Tolcapone Amine Glucuronide beta-glucuronidase
   H2O + Tolcapone Amine Glucuronide -> D-glucuronate + Tolcapone Amine Derivative  (cytosol)
   Genes: 1182658.3.2505_56.peg

180. Tolcapone 3-Beta-D-Glucuronide beta-glucuronidase
   H2O + Tolcapone 3-Beta-D-Glucuronide -> D-glucuronate + Tolcapone  (cytosol)
   Genes: 1182658.3.2505_56.peg

181. Tempol 1-O-Glucuronide And 4-O-Glucoside beta-glucuronidase
   H2O + Tempol 1-O-Glucuronide And 4-O-Glucoside -> D-glucuronate + H+ + Tempol 4-O-Glucoside  (cytosol)
   Genes: 1182658.3.2505_56.peg

182. Tempol 4-O-Glucuronide beta-glucuronidase
   H2O + Tempol 4-O-Glucuronide -> D-glucuronate + H+ + Tempol Hydroxylamine  (cytosol)
   Genes: 1182658.3.2505_56.peg

183. thiomethyl-sulphoxide-acetaminophen-glucuronide beta-glucuronidase
   H2O + thiomethyl-sulphoxide-acetaminophen-glucuronide -> D-glucuronate + thiomethyl-sulphoxide-conjugate-acetaminophen  (cytosol)
   Genes: 1182658.3.2505_56.peg

184. Eltrombopag M3 (Glucuronide Conjugate) beta-glucuronidase
   2 S-Adenosyl-L-homocysteine + Eltrombopag M3 (Glucuronide Conjugate) + 4 H+ + 2 NADH -> 2 S-Adenosyl-L-methionine + D-glucuronate + 2 NAD+ + Sb-611855 (Intermediate Of M3)  (cytosol)
   Genes: 1182658.3.2505_56.peg

185. glucuronide-conjugate of 3-methoxy-acetaminophen beta-glucuronidase
   S-Adenosyl-L-methionine + glucuronide-conjugate of 3-methoxy-acetaminophen + H2O -> 3-methoxy-acetaminophen + S-Adenosyl-L-homocysteine + D-glucuronate + H+  (cytosol)
   Genes: 1182658.3.2505_56.peg